One subsystem of 454154.0 (lanl/friendlyNets), a genome-scale metabolic model of Paraprevotella clara: 3 reactions.
The model file names no subsystems; reactions are grouped by the subsystem or pathway that their identifiers have in BiGG, VMH, KEGG or MetaCyc, so a group may be only a fragment of its pathway.

- DIHYDROLIPOYL-GCVH + NAD => PROTEIN-LIPOYLLYSINE + NADH + H+ in the cytosol. RXN-8629 (EC 1.8.1.4), no gene assigned.
- Glycine + H+ + PROTEIN-LIPOYLLYSINE => CO2 + AMINOMETHYLDIHYDROLIPOYL-GCVH in the cytosol. glycine:H-protein-lipoyllysine oxidoreductase (decarboxylating, acceptor-amino-methylating) (EC 1.4.4.2), no gene assigned.
- AMINOMETHYLDIHYDROLIPOYL-GCVH + Tetrahydrofolate => NH3 + 5-10-Methylenetetrahydrofolate + DIHYDROLIPOYL-GCVH in the cytosol. [protein]-8-S-aminomethyldihydrolipoyllysine:tetrahydrofolate aminomethyltransferase (ammonia-forming) (EC 2.1.2.10), no gene assigned.

Subsystem: glycine biosynthesis II